Cardiolipin Biosynthesis CL(a-13:0/i-15:0/a-13:0/i-24:0) (SMP0046257, PW047163)

Organism: Homo sapiens
Category: Disease

Summary:
Cardiolipin (CL) is an important component of the inner mitochondrial membrane where it constitutes about 20% of the total lipid composition. It is essential for the optimal function of numerous enzymes that are involved in mitochondrial energy metabolism. (Wikipedia) Cardiolipin biosynthesis occurs mainly in the mitochondria, but there also exists an alternative synthesis route for CDP-diacylglycerol that takes place in the endoplasmic reticulum. This second route may supplement this pathway. All membrane-localized enzymes are coloured dark green in the image. First, dihydroxyacetone phosphate (or glycerone phosphate) from glycolysis is used by the cytosolic enzyme glycerol-3-phosphate dehydrogenase [NAD(+)] to synthesize sn-glycerol 3-phosphate. Second, the mitochondrial outer membrane enzyme glycerol-3-phosphate acyltransferase esterifies an acyl-group to the sn-1 position of sn-glycerol 3-phosphate to form 1-acyl-sn-glycerol 3-phosphate (lysophosphatidic acid or LPA). Third, the enzyme 1-acyl-sn-glycerol-3-phosphate acyltransferase converts LPA into phosphatidic acid (PA or 1,2-diacyl-sn-glycerol 3-phosphate) by esterifying an acyl-group to the sn-2 position of the glycerol backbone. PA is then transferred to the inner mitochondrial membrane to continue cardiolipin synthesis. Fourth, magnesium-dependent phosphatidate cytidylyltransferase catalyzes the conversion of PA into CDP-diacylglycerol. Fifth, CDP-diacylglycerol--glycerol-3-phosphate 3-phosphatidyltransferase synthesizes phosphatidylglycerophosphate (PGP). Sixth, phosphatidylglycerophosphatase and protein-tyrosine phosphatase dephosphorylates PGP to form phosphatidylglycerol (PG). Last, cardiolipin synthase catalyzes the synthesis of cardiolipin by transferring a phosphatidyl group from a second CDP-diacylglycerol to PG. It requires a divalent metal cation cofactor. Newly synthesized cardiolipins undergo remodeling, a process carried out by the enzyme tafazzin. A mutated tafazzin gene disrupts this post-synthetic remodeling and causes Barth syndrome (BTHS), an X-linked human disease (PMID: 16973164). BTHS patients seem to lack acyl specificity and consequently, many potential cardiolipin species can exist (PMID: 16226238).

Proteins:
Phosphatidate cytidylyltransferase 2 (CDS2, O95674); Cardiolipin synthase (CRLS1, Q9UJA2); CDP-diacylglycerol--glycerol-3-phosphate 3-phosphatidyltransferase, mitochondrial (PGS1, Q32NB8); Glycerol-3-phosphate acyltransferase 1, mitochondrial (GPAM, Q9HCL2); Glycerol-3-phosphate dehydrogenase [NAD(+)], cytoplasmic (GPD1, P21695); Phosphatidylglycerophosphatase and protein-tyrosine phosphatase 1 (PTPMT1, Q8WUK0); 1-acyl-sn-glycerol-3-phosphate acyltransferase epsilon (AGPAT5, Q9NUQ2)

Metabolites:
Anteisotridecanoyl-CoA; CDP-DG(a-13:0/i-15:0); CDP-DG(a-13:0/i-24:0); CL(a-13:0/i-15:0/a-13:0/i-24:0); Coenzyme A; Cytidine monophosphate; Cytidine triphosphate; Dihydroxyacetone phosphate; Glycerol 3-phosphate; Hydrogen Ion; Isopentadecanoyl-CoA; LPA(a-13:0/0:0); NAD; NADH; PA(a-13:0/i-15:0); PG(a-13:0/i-15:0); PGP(a-13:0/i-15:0); Phosphate; Pyrophosphate; Water

Reactions and transport:
1. NADH + Dihydroxyacetone phosphate + Hydrogen Ion => NAD + Glycerol 3-phosphate; catalyst: Glycerol-3-phosphate dehydrogenase [NAD(+)], cytoplasmic (GPD1)
2. Anteisotridecanoyl-CoA + Glycerol 3-phosphate => Coenzyme A + LPA(a-13:0/0:0); catalyst: Glycerol-3-phosphate acyltransferase 1, mitochondrial (GPAM)
3. Isopentadecanoyl-CoA + LPA(a-13:0/0:0) => Coenzyme A + PA(a-13:0/i-15:0); catalyst: 1-acyl-sn-glycerol-3-phosphate acyltransferase epsilon (AGPAT5)
4. Cytidine triphosphate + PA(a-13:0/i-15:0) => CDP-DG(a-13:0/i-15:0) + Pyrophosphate; catalyst: Phosphatidate cytidylyltransferase 2 (CDS2); EC 2.7.7.41
5. CDP-DG(a-13:0/i-15:0) + Glycerol 3-phosphate => Cytidine monophosphate + PGP(a-13:0/i-15:0); catalyst: CDP-diacylglycerol--glycerol-3-phosphate 3-phosphatidyltransferase, mitochondrial (PGS1); EC 2.7.8.5
6. Water + PGP(a-13:0/i-15:0) => PG(a-13:0/i-15:0) + Phosphate; catalyst: Phosphatidylglycerophosphatase and protein-tyrosine phosphatase 1 (PTPMT1)
7. CDP-DG(a-13:0/i-24:0) + PG(a-13:0/i-15:0) => Cytidine monophosphate + CL(a-13:0/i-15:0/a-13:0/i-24:0); catalyst: Cardiolipin synthase (CRLS1)

Linked pathways:
Glycolysis via Dihydroxyacetone phosphate

References:
PMID 16678169, PMID 21173190, PMID 22409430, PMID 18238778, PMID 16460752, PMID 24549054, PMID 7772607, PMID 14702039, PMID 17974005